A KEGG organism pathway
Organism: Pseudomonas simiae PICF7 (Prokaryotes > Bacteria > other Gammaproteobacteria > Pseudomonas)
Projected from a reference pathway through KEGG orthologs, so not all of it need apply to this organism.
Only part of this genome's gene assignments is listed here.

Reactions
- di-trans,poly-cis-Undecaprenyl diphosphate => di-trans,poly-cis-Undecaprenyl phosphate. di-trans,poly-cis-Undecaprenyl diphosphate + H2O <=> di-trans,poly-cis-Undecaprenyl phosphate + Orthophosphate (R05627, EC 3.6.1.27). Catalysed by undecaprenyl-diphosphatase: PFLUOLIPICF726275.

Name of this pathway: Teichoic acid biosynthesis - Pseudomonas simiae PICF7
KEGG pathway pff00552
Class: Metabolism > Glycan biosynthesis and metabolism

Teichoic acids (TAs) are a class of cell surface glycopolymers found in the cell wall of Gram-positive bacteria. They are anionic polymers consisting of glycerol phosphate (GroP) or ribitol phosphate (RboP) repeat units linked by phosphodiester bonds. There are two types of teichoic acids: wall teichoic acid (WTA), which is attached to peptidoglycan by a disaccharide linkage unit, and lipoteichoic acid (LTA), which is attached to the plasma membrane by the Glc-DAG anchor. The repat units of both WTA and LTA may further be modified by glycosyl residues and/or D-alanine esters, generating structural variations.
